Phenylalanine metabolism in Bifidobacteriaceae bacterium NR016
Subsystem of 2026093.4 (emmamglass/bacterialvaginosis_interactions), a genome-scale metabolic model of Bifidobacteriaceae bacterium NR016. It holds 7 reactions and 9 genes.
The model file names no subsystems; reactions are grouped by the subsystem or pathway that their identifiers have in BiGG, VMH, KEGG or MetaCyc, so a group may be only a fragment of its pathway.
Gene identifiers with a prefix, such as pmf:P9303_17651, appear to be sequence matches in KEGG and can belong to other species.

- Phenylpyruvate <=> enol-Phenylpyruvate in the cytosol. Phenylpyruvate keto-enol-isomerase (EC 5.3.2.1), encoded by pmf:P9303_17651.
- Acetaldehyde + NAD + CoA <=> NADH + Acetyl-CoA + H+ in the cytosol. Acetaldehyde Dehydrogenase (Acetylating) (EC 1.2.1.10), encoded by gva:HMPREF0424_0254.
- Acetyl-CoA + Succinyl-CoA <=> 3-Oxoadipyl-CoA + CoA in the cytosol. Succinyl-CoA:acetyl-CoA C-acyltransferase (EC 2.3.1.-, 2.3.1.16, 2.3.1.174), encoded by mthn:4412656_02929.
- L-Glutamate + Phenylpyruvate <=> 2-Oxoglutarate + L-Phenylalanine in the cytosol. Phenylalanine Transaminase (EC 2.6.1.1, 2.6.1.5, 2.6.1.57), encoded by gva:HMPREF0424_0235 or gva:HMPREF0424_1220.
- 2-Phenylacetamide + H2O + H+ <=> NH3 + PACT in the cytosol. 2-phenylacetamide amidohydrolase (EC 3.5.1.4), encoded by lagg:B0E33_10030.
- PACT + ATP + CoA => Phenylacetyl-CoA + PPi + AMP + 2 H+ in the cytosol. Phenylacetate-Coa Ligase (EC 6.2.1.30), encoded by dwd:DSCW_47150 or dba:Dbac_1405.
- Hippurate + H2O <=> Glycine + Benzoate in the cytosol. N-Benzoylglycine amidohydrolase (EC 3.5.1.32), encoded by paf:PAM18_2040.